A KEGG organism pathway
Organism: Flavobacterium sp. SLB02 (Prokaryotes > Bacteria > Bacteroidota > Flavobacterium)
The steps and any description are KEGG's general ones. This genome's genes are matched to them by orthology.
Only part of this genome's gene assignments is listed here.

[Reactions]
* L-Glutamate <=> Ammonia + 2-Oxoglutarate. L-Glutamate + NADP+ + H2O <=> 2-Oxoglutarate + Ammonia + NADPH + H+ (R00248, EC 1.4.1.13). Catalysed by glutamate synthase (NADPH) large chain: gltB (GIY83_14195); glutamate synthase (NADPH) small chain: gltD (GIY83_14200).
* L-Glutamine + 2-Oxoglutarate => L-Glutamate. 2 L-Glutamate + NADP+ <=> L-Glutamine + 2-Oxoglutarate + NADPH + H+ (R00114, EC 1.4.1.13). Catalysed by glutamate synthase (NADPH) large chain: gltB; glutamate synthase (NADPH) small chain: gltD.
* L-Glutamate => L-Glutamine. ATP + L-Glutamate + Ammonia <=> ADP + Orthophosphate + L-Glutamine (R00253, EC 6.3.1.2). Catalysed by glutamine synthetase: GIY83_13290.
* L-Glutamine => Ammonia + L-Glutamate. L-Glutamine + H2O <=> L-Glutamate + Ammonia (R00256, EC 6.3.5.5). Catalysed by carbamoyl-phosphate synthase large subunit: carB (GIY83_24280); carbamoyl-phosphate synthase small subunit: carA (GIY83_22995).
* L-Glutamine => Carbamoyl phosphate. 2 ATP + L-Glutamine + HCO3- + H2O <=> 2 ADP + Orthophosphate + L-Glutamate + Carbamoyl phosphate (R00575, EC 6.3.5.5). Catalysed by carbamoyl-phosphate synthase large subunit: carB; carbamoyl-phosphate synthase small subunit: carA.
* L-Glutamine => D-Glucosamine 6-phosphate. L-Glutamine + D-Fructose 6-phosphate <=> L-Glutamate + D-Glucosamine 6-phosphate (R00768, EC 2.6.1.16). Catalysed by glutamine---fructose-6-phosphate transaminase (isomerizing): glmS (GIY83_20760).
* (S)-1-Pyrroline-5-carboxylate <=> L-Glutamate. (S)-1-Pyrroline-5-carboxylate + NAD+ + 2 H2O <=> L-Glutamate + NADH + H+ (R00707, EC 1.2.1.88). Catalysed by 1-pyrroline-5-carboxylate dehydrogenase: pruA (GIY83_16080).
* (S)-1-Pyrroline-5-carboxylate <=> L-Glutamate. (S)-1-Pyrroline-5-carboxylate + NADP+ + 2 H2O <=> L-Glutamate + NADPH + H+ (R00708, EC 1.2.1.88). Catalysed by 1-pyrroline-5-carboxylate dehydrogenase: pruA.
* L-Aspartate => Oxaloacetate. L-Aspartate + H2O + Oxygen <=> Oxaloacetate + Ammonia + Hydrogen peroxide (R00357, EC 1.4.3.16). Catalysed by L-aspartate oxidase: nadB (GIY83_02195).
* L-Aspartate => Fumarate. L-Aspartate <=> Fumarate + Ammonia (R00490, EC 4.3.1.1). Catalysed by aspartate ammonia-lyase: aspA (GIY83_05060), aspA (GIY83_11095).
* L-Aspartate <=> L-Asparagine. ATP + L-Aspartate + L-Glutamine + H2O <=> AMP + Diphosphate + L-Asparagine + L-Glutamate (R00578, EC 6.3.5.4). Catalysed by asparagine synthase (glutamine-hydrolysing): GIY83_13735, GIY83_13740.
* N6-(1,2-Dicarboxyethyl)-AMP => Fumarate. N6-(1,2-Dicarboxyethyl)-AMP <=> Fumarate + AMP (R01083, EC 4.3.2.2). Catalysed by adenylosuccinate lyase: purB (GIY83_00245).
* L-Aspartate => N-(L-Arginino)succinate. ATP + L-Citrulline + L-Aspartate <=> AMP + Diphosphate + N-(L-Arginino)succinate (R01954, EC 6.3.4.5). Catalysed by argininosuccinate synthase: GIY83_11230.
* N-(L-Arginino)succinate => Fumarate. N-(L-Arginino)succinate <=> Fumarate + L-Arginine (R01086, EC 4.3.2.1). Catalysed by argininosuccinate lyase: argH (GIY83_11190).

The pathway described above: Alanine, aspartate and glutamate metabolism - Flavobacterium sp. SLB02
KEGG pathway flz00250
Class: Metabolism > Amino acid metabolism
